Glycolysis / Gluconeogenesis in Aspergillus flavus
Subsystem of Aspergillus_flavus_NRRL_21882_GCA_002443195.2-O--171.26115694713243 (zoey-rw/soil_microbe_GEMs), a genome-scale metabolic model of Aspergillus flavus. It holds 12 reactions and 21 genes.
The model file names no subsystems; reactions are grouped by the subsystem or pathway that their identifiers have in BiGG, VMH, KEGG or MetaCyc, so a group may be only a fragment of its pathway.

reaction | equation | compartment | EC | gene rule | PMID
UF00022_M: ethanol:NAD+ oxidoreductase (1.1.1.1|1.1.1.71) | acetaldehyde + H+ + NADH(2-) <-> ethanol + NAD(1-) | mitochondrion | 1.1.1.1, 1.1.1.71 | RAQ51843.1 or RAQ40816.1 or RAQ54245.1 or RAQ55524.1 or RAQ55724.1 or RAQ54998.1 or RAQ42622.1 | -
UF00103_X: (S)-Lactate:NAD+ oxidoreductase (1.1.1.27) | H+ + NADH(2-) + pyruvate <-> (S)-lactate + NAD(1-) | peroxisome | 1.1.1.27 | - | -
UF00503_M: Acetaldehyde:NADP+ oxidoreductase(1.2.1.4|1.2.1.5|1.2.1.-) | acetaldehyde + H2O + NADP(3-) -> acetate + 2 H+ + NADPH(4-) | mitochondrion | 1.2.1.4, 1.2.1.5, 1.2.1.- | RAQ46501.1 or RAQ41728.1 or RAQ53926.1 or RAQ50724.1 or RAQ55702.1 or RAQ47399.1 | -
UF02164_C: D-glyceraldehyde-3-phosphate aldose-ketose-isomerase (5.3.1.1) | glycerone phosphate <-> D-glyceraldehyde 3-phosphate(2-) | cytosol | 5.3.1.1 | RAQ51638.1 | -
UF00470_C: D-glyceraldehyde-3-phosphate:NAD+ oxidoreductase (phosphorylating) (1.2.1.12|1.2.1.59) | D-glyceraldehyde 3-phosphate(2-) + NAD(1-) + phosphate -> 3-phosphonato-D-glyceroyl phosphate(4-) + H+ + NADH(2-) | cytosol | 1.2.1.12, 1.2.1.59 | RAQ52069.1 | -
UF01405_C: ATP:3-phospho-D-glycerate 1-phosphotransferase (2.7.2.3) | 3-phosphonato-D-glyceroyl phosphate(4-) + ADP(3-) <-> 3-phosphonato-D-glycerate(3-) + ATP(4-) | cytosol | 2.7.2.3 | RAQ55531.1 | -
UF02225_C: D-phosphoglycerate 2.3-phosphomutase (5.4.2.11|5.4.2.12) | 3-phosphonato-D-glycerate(3-) <-> 2-phosphonato-D-glycerate(3-) | cytosol | 5.4.2.11, 5.4.2.12 | RAQ44463.1 | -
UF01968_C: 2-phospho-D-glycerate hydro-lyase (phosphoenolpyruvate-forming) (4.2.1.11) | 2-phosphonato-D-glycerate(3-) <-> H2O + phosphonatoenolpyruvate | cytosol | 4.2.1.11 | RAQ48304.1 | -
UF00022_C: ethanol:NAD+ oxidoreductase (1.1.1.1|1.1.1.71) | acetaldehyde + H+ + NADH(2-) <-> ethanol + NAD(1-) | cytosol | 1.1.1.1, 1.1.1.71 | RAQ51843.1 or RAQ40816.1 or RAQ54245.1 or RAQ55524.1 or RAQ55724.1 or RAQ54998.1 or RAQ42622.1 | -
UF00103_C: (S)-Lactate:NAD+ oxidoreductase (1.1.1.27) | (S)-lactate + NAD(1-) <-> H+ + NADH(2-) + pyruvate | cytosol | 1.1.1.27 | - | -
UF02172_C: D-Glucose 6-phosphate ketol-isomerase (5.3.1.9) | alpha-D-glucose 6-phosphate(2-) <-> beta-D-fructofuranose 6-phosphate(2-) | cytosol | 5.3.1.9 | RAQ40709.1 | -
UF02226_C: D-Glucose 1-phosphate 1.6-phosphomutase (5.4.2.2|5.4.2.5) | alpha-D-glucose 6-phosphate(2-) <-> alpha-D-glucose 1-phosphate(2-) | cytosol | 5.4.2.2, 5.4.2.5 | RAQ51283.1 or RAQ45272.1 | -